Intracellular demand in an organism or community that the file does not name
Subsystem of M_xanthus_V4_efflux_P_B_subtilis (BondonMickael/M_xanthus-E_coli-Predation), a genome-scale metabolic model of an organism or community that the file does not name. It holds 1 reaction.
The model file names no subsystems; reactions are grouped by the subsystem or pathway that their identifiers have in BiGG, VMH, KEGG or MetaCyc, so a group may be only a fragment of its pathway.

Boundary reactions, cytosol, leaves the system: S-Adenosyl-4-methylthio-2-oxobutanoate.